Cardiolipin Biosynthesis CL(a-13:0/a-21:0/i-20:0/i-21:0) (SMP0044878, PW045782)

Organism: Homo sapiens
Category: Disease

Reactions:
1. NADH + Dihydroxyacetone phosphate + Hydrogen Ion => NAD + Glycerol 3-phosphate; enzyme: Glycerol-3-phosphate dehydrogenase [NAD(+)], cytoplasmic (GPD1)
2. Anteisotridecanoyl-CoA + Glycerol 3-phosphate => Coenzyme A + LPA(a-13:0/0:0); enzyme: Glycerol-3-phosphate acyltransferase 1, mitochondrial (GPAM)
3. Anteisoheneicosanoyl-CoA + LPA(a-13:0/0:0) => Coenzyme A + PA(a-13:0/a-21:0); enzyme: 1-acyl-sn-glycerol-3-phosphate acyltransferase epsilon (AGPAT5)
4. Cytidine triphosphate + PA(a-13:0/a-21:0) => CDP-DG(a-13:0/a-21:0) + Pyrophosphate; enzyme: Phosphatidate cytidylyltransferase 2 (CDS2); EC 2.7.7.41
5. CDP-DG(a-13:0/a-21:0) + Glycerol 3-phosphate => Cytidine monophosphate + PGP(a-13:0/a-21:0); enzyme: CDP-diacylglycerol--glycerol-3-phosphate 3-phosphatidyltransferase, mitochondrial (PGS1); EC 2.7.8.5
6. PGP(a-13:0/a-21:0) + Water => PG(a-13:0/a-21:0) + Phosphate; enzyme: Phosphatidylglycerophosphatase and protein-tyrosine phosphatase 1 (PTPMT1)
7. PG(a-13:0/a-21:0) + CDP-DG(i-20:0/i-21:0) => Cytidine monophosphate + CL(a-13:0/a-21:0/i-20:0/i-21:0); enzyme: Cardiolipin synthase (CRLS1)

Linked pathways:
Glycolysis via Dihydroxyacetone phosphate

Proteins:
Phosphatidate cytidylyltransferase 2 (CDS2, O95674); Cardiolipin synthase (CRLS1, Q9UJA2); CDP-diacylglycerol--glycerol-3-phosphate 3-phosphatidyltransferase, mitochondrial (PGS1, Q32NB8); Glycerol-3-phosphate acyltransferase 1, mitochondrial (GPAM, Q9HCL2); Glycerol-3-phosphate dehydrogenase [NAD(+)], cytoplasmic (GPD1, P21695); Phosphatidylglycerophosphatase and protein-tyrosine phosphatase 1 (PTPMT1, Q8WUK0); 1-acyl-sn-glycerol-3-phosphate acyltransferase epsilon (AGPAT5, Q9NUQ2)

Metabolites:
Anteisoheneicosanoyl-CoA; Anteisotridecanoyl-CoA; CDP-DG(a-13:0/a-21:0); CDP-DG(i-20:0/i-21:0); CL(a-13:0/a-21:0/i-20:0/i-21:0); Coenzyme A; Cytidine monophosphate; Cytidine triphosphate; Dihydroxyacetone phosphate; Glycerol 3-phosphate; Hydrogen Ion; LPA(a-13:0/0:0); NAD; NADH; PA(a-13:0/a-21:0); PG(a-13:0/a-21:0); PGP(a-13:0/a-21:0); Phosphate; Pyrophosphate; Water

Summary:
Cardiolipin (CL) is an important component of the inner mitochondrial membrane where it constitutes about 20% of the total lipid composition. It is essential for the optimal function of numerous enzymes that are involved in mitochondrial energy metabolism. (Wikipedia) Cardiolipin biosynthesis occurs mainly in the mitochondria, but there also exists an alternative synthesis route for CDP-diacylglycerol that takes place in the endoplasmic reticulum. This second route may supplement this pathway. All membrane-localized enzymes are coloured dark green in the image. First, dihydroxyacetone phosphate (or glycerone phosphate) from glycolysis is used by the cytosolic enzyme glycerol-3-phosphate dehydrogenase [NAD(+)] to synthesize sn-glycerol 3-phosphate. Second, the mitochondrial outer membrane enzyme glycerol-3-phosphate acyltransferase esterifies an acyl-group to the sn-1 position of sn-glycerol 3-phosphate to form 1-acyl-sn-glycerol 3-phosphate (lysophosphatidic acid or LPA). Third, the enzyme 1-acyl-sn-glycerol-3-phosphate acyltransferase converts LPA into phosphatidic acid (PA or 1,2-diacyl-sn-glycerol 3-phosphate) by esterifying an acyl-group to the sn-2 position of the glycerol backbone. PA is then transferred to the inner mitochondrial membrane to continue cardiolipin synthesis. Fourth, magnesium-dependent phosphatidate cytidylyltransferase catalyzes the conversion of PA into CDP-diacylglycerol. Fifth, CDP-diacylglycerol--glycerol-3-phosphate 3-phosphatidyltransferase synthesizes phosphatidylglycerophosphate (PGP). Sixth, phosphatidylglycerophosphatase and protein-tyrosine phosphatase dephosphorylates PGP to form phosphatidylglycerol (PG). Last, cardiolipin synthase catalyzes the synthesis of cardiolipin by transferring a phosphatidyl group from a second CDP-diacylglycerol to PG. It requires a divalent metal cation cofactor. Newly synthesized cardiolipins undergo remodeling, a process carried out by the enzyme tafazzin. A mutated tafazzin gene disrupts this post-synthetic remodeling and causes Barth syndrome (BTHS), an X-linked human disease (PMID: 16973164). BTHS patients seem to lack acyl specificity and consequently, many potential cardiolipin species can exist (PMID: 16226238).

References:
PMID 16678169, PMID 21173190, PMID 22409430, PMID 18238778, PMID 16460752, PMID 24549054, PMID 7772607, PMID 14702039, PMID 17974005